blankName (saracardoso/Metabolic_Models): Glycosphingolipid biosynthesis-lacto and neolacto series
Organism: Homo sapiens
40 reactions and 25 genes.

reaction | equation | compartment | EC | gene rule | PMID
MAR00859 | LacCer pool + UDP-N-acetylglucosamine -> H+ + lc3Cer + UDP | cytosol | 2.4.1.206 | B3GNT5 | -
MAR00860 | lc3Cer + UDP-galactose -> H+ + lc4Cer + UDP | cytosol | 2.4.1.86 | B3GALT2 or B3GALT1 or B3GALT5 | -
MAR00864 | GDP-L-fucose + lc4Cer -> GDP + H+ + IV2Fuc-Lc4Cer | cytosol | 2.4.1.69 | FUT1 or FUT2 | - Closed in the default model.
MAR00867 | IV2Fuc-Lc4Cer + UDP-N-acetyl-D-galactosamine -> H+ + type I A glycolipid + UDP | cytosol | 2.4.1.40 | ABO | - Closed in the default model.
MAR00870 | GDP-L-fucose + type I A glycolipid -> fucacgalfucgalacglcgalgluside heparan sulfate + GDP + H+ | cytosol | 2.4.1.65 | FUT5 or FUT6 or FUT3 | - Closed in the default model.
MAR00868 | IV2Fuc-Lc4Cer + UDP-galactose -> H+ + type I B glycolipid + UDP | cytosol | 2.4.1.37 | ABO | - Closed in the default model.
MAR00873 | G00040 + GDP + H+ <-> GDP-L-fucose + type I B glycolipid | cytosol | 2.4.1.65 | FUT5 or FUT6 or FUT3 | -
MAR00866 | G00038 + GDP-L-fucose -> GDP + H+ + type I B glycolipid | cytosol | 2.4.1.69 | FUT1 or FUT2 | -
MAR00878 | GDP-L-fucose + sialyl-3-paragloboside -> GDP + H+ + IV3NeuAc,III3Fuc-nLc4Cer | cytosol | 2.4.1.152, 2.4.1.- | FUT9 or FUT7 or FUT4 | - Closed in the default model.
MAR00883 | GDP-L-fucose + paragloboside -> GDP + H+ + IV2Fuc-nLc4Cer | cytosol | 2.4.1.69 | FUT1 or FUT2 | - Closed in the default model.
MAR00884 | IV2Fuc-nLc4Cer + UDP-N-acetyl-D-galactosamine -> H+ + type II A antigen + UDP | cytosol | 2.4.1.40 | ABO | - Closed in the default model.
MAR00885 | type II A antigen + UDP-galactose -> G00057 + H+ + UDP | cytosol | 2.4.1.- | - | - Closed in the default model.
MAR00886 | G00057 + GDP-L-fucose -> GDP + H+ + type III H glycolipid | cytosol | 2.4.1.69 | FUT1 or FUT2 | - Closed in the default model.
MAR00887 | type III H glycolipid + UDP-N-acetyl-D-galactosamine -> H+ + type III A glycolipid + UDP | cytosol | 2.4.1.40 | ABO | - Closed in the default model.
MAR00893 | GDP-L-fucose + nLc8Cer -> G00084 + GDP + H+ | cytosol | 2.4.1.152, 2.4.1.65, 2.4.1.- | FUT5 or FUT6 or FUT3 or FUT9 or FUT4 | - Closed in the default model.
MAR00894 | G00084 + GDP-L-fucose -> G00085 + GDP + H+ | cytosol | 2.4.1.152, 2.4.1.65, 2.4.1.- | FUT5 or FUT6 or FUT3 or FUT9 or FUT4 | - Closed in the default model.
MAR00895 | G00085 + GDP-L-fucose -> G00086 + GDP + H+ | cytosol | 2.4.1.152, 2.4.1.65, 2.4.1.- | FUT5 or FUT6 or FUT3 or FUT9 or FUT4 | - Closed in the default model.
MAR00898 | GDP-L-fucose + nLc6Cer -> GDP + H+ + VI2Fuc-nLc6 | cytosol | 2.4.1.69 | FUT1 or FUT2 | - Closed in the default model.
MAR00899 | GDP-L-fucose + VI2Fuc-nLc6 -> G00081 + GDP + H+ | cytosol | 2.4.1.152, 2.4.1.65, 2.4.1.- | FUT5 or FUT6 or FUT3 or FUT9 or FUT4 | - Closed in the default model.
MAR00900 | G00081 + GDP-L-fucose -> G00082 + GDP + H+ | cytosol | 2.4.1.152, 2.4.1.65, 2.4.1.- | FUT5 or FUT6 or FUT3 or FUT9 or FUT4 | - Closed in the default model.
MAR00901 | UDP-galactose + VI2Fuc-nLc6 -> G00083 + H+ + UDP | cytosol | 2.4.1.37 | ABO | - Closed in the default model.
MAR00902 | UDP-N-acetyl-D-galactosamine + VI2Fuc-nLc6 -> G00072 + H+ + UDP | cytosol | 2.4.1.40 | ABO | - Closed in the default model.
MAR00903 | G00072 + UDP-galactose -> G00073 + H+ + UDP | cytosol | 2.4.1.- | - | - Closed in the default model.
MAR00904 | G00073 + GDP-L-fucose -> G00074 + GDP + H+ | cytosol | 2.4.1.69 | FUT1 or FUT2 | - Closed in the default model.
MAR00905 | G00074 + UDP-N-acetyl-D-galactosamine -> H+ + type IIIAb + UDP | cytosol | 2.4.1.40 | ABO | - Closed in the default model.
MAR00908 | GDP-L-fucose + iso-nLc8Cer -> GDP + H+ + monofucosyllactoisooctaosylceramide | cytosol | 2.4.1.69 | FUT1 or FUT2 | -
MAR00909 | GDP-L-fucose + monofucosyllactoisooctaosylceramide -> G00079 + GDP + H+ | cytosol | 2.4.1.69 | FUT1 or FUT2 | -
MAR00911 | GDP-L-fucose + nLc6Cer -> GDP + H+ + III3Fuc-nLc6Cer | cytosol | 2.4.1.152, 2.4.1.65, 2.4.1.- | FUT5 or FUT6 or FUT3 or FUT9 or FUT4 | - Closed in the default model.
MAR00865 | lc4Cer + UDP-galactose -> G00038 + H+ + UDP | cytosol | 2.4.1.87 | GBGT1 | -
MAR00875 | lc3Cer + UDP-galactose -> H+ + paragloboside + UDP | cytosol | 2.4.1.- | B4GALT1 or B4GALT2 or B4GALT4 or B4GALT3 | -
MAR00876 | CMP-N-acetylneuraminate + paragloboside -> CMP + H+ + sialyl-3-paragloboside | cytosol | 2.4.99.10 | ST3GAL6 | - Closed in the default model.
MAR00877 | CMP-N-acetylneuraminate + sialyl-3-paragloboside -> 3,8-LD1 + CMP + H+ | cytosol | 2.4.99.8 | ST8SIA1 | - Closed in the default model.
MAR00889 | paragloboside + UDP-N-acetylglucosamine -> H+ + nLc5Cer + UDP | cytosol | 2.4.1.149, 2.4.1.- | B3GNT2 or B4GAT1 or B3GNT4 or B3GNT3 | -
MAR00890 | nLc5Cer + UDP-galactose -> H+ + nLc6Cer + UDP | cytosol | 2.4.1.- | B4GALT1 or B4GALT2 or B4GALT4 or B4GALT3 | -
MAR00891 | nLc6Cer + UDP-N-acetylglucosamine -> H+ + nLc7Cer + UDP | cytosol | 2.4.1.149, 2.4.1.- | B3GNT2 or B4GAT1 or B3GNT4 or B3GNT3 | - Closed in the default model.
MAR00892 | nLc7Cer + UDP-galactose -> H+ + nLc8Cer + UDP | cytosol | 2.4.1.- | B3GNT3 | - Closed in the default model.
MAR00906 | nLc6Cer + UDP-N-acetylglucosamine -> G00077 + H+ + UDP | cytosol | 2.4.1.150 | GCNT2 | -
MAR00907 | G00077 + UDP-galactose -> H+ + iso-nLc8Cer + UDP | cytosol | 2.4.1.- | - | -
MAR00910 | CMP-N-acetylneuraminate + nLc6Cer -> CMP + H+ + VI3NeuAc-nLc6Cer | cytosol | 2.4.99.10 | ST3GAL6 | - Closed in the default model.
MAR00912 | sphingosine + UDP-galactose <-> H+ + psychosine + UDP | cytosol | 2.4.1.23 | - | -